Transport, periplasmatic in Escherichia coli DEC3B (part 5 of 5)
Subsystem of AGORA2 Escherichia coli DEC3B, a genome-scale metabolic model of Escherichia coli DEC3B, version 2.01. It holds 1141 reactions.

923. SKF 104557 Carbamyl Glucuronide diffusion extracellular to periplasm
   SKF 104557 Carbamyl Glucuronide [extracellular space] ⇌ SKF 104557 Carbamyl Glucuronide [periplasm]

924. Glucuronate transport in via proton symport SKF 104557 Carbamyl Glucuronide, periplasmatic
   proton [periplasm] + SKF 104557 Carbamyl Glucuronide [periplasm] → proton [cytosol] + SKF 104557 Carbamyl Glucuronide [cytosol]

925. beta-glucuronidase reaction product export SKF 104557  (N-Despropyl Ropinirole), periplasmatic
   SKF 104557 (N-Despropyl Ropinirole) [cytosol] → SKF 104557 (N-Despropyl Ropinirole) [periplasm]

926. SKF 104557  (N-Despropyl Ropinirole) diffusion extracellular to periplasm
   SKF 104557 (N-Despropyl Ropinirole) [extracellular space] ⇌ SKF 104557 (N-Despropyl Ropinirole) [periplasm]

927. SKF 96990 Glucuronide diffusion extracellular to periplasm
   SKF 96990 Glucuronide [extracellular space] ⇌ SKF 96990 Glucuronide [periplasm]

928. Glucuronate transport in via proton symport SKF 96990 Glucuronide, periplasmatic
   proton [periplasm] + SKF 96990 Glucuronide [periplasm] → proton [cytosol] + SKF 96990 Glucuronide [cytosol]

929. beta-glucuronidase reaction product export SKF 96990, periplasmatic
   SKF 96990 [cytosol] → SKF 96990 [periplasm]

930. SKF 96990 diffusion extracellular to periplasm
   SKF 96990 [extracellular space] ⇌ SKF 96990 [periplasm]

931. SKF 89124 Glucuronide diffusion extracellular to periplasm
   SKF 89124 Glucuronide [extracellular space] ⇌ SKF 89124 Glucuronide [periplasm]

932. Glucuronate transport in via proton symport SKF 89124 Glucuronide, periplasmatic
   proton [periplasm] + SKF 89124 Glucuronide [periplasm] → proton [cytosol] + SKF 89124 Glucuronide [cytosol]

933. beta-glucuronidase reaction product export Hydroxy Ropinirole, periplasmatic
   Hydroxy Ropinirole [cytosol] → Hydroxy Ropinirole [periplasm]

934. Hydroxy Ropinirole diffusion extracellular to periplasm
   Hydroxy Ropinirole [extracellular space] ⇌ Hydroxy Ropinirole [periplasm]

935. rosuvastatin-glucuronide diffusion extracellular to periplasm
   rosuvastatin-glucuronide [extracellular space] ⇌ rosuvastatin-glucuronide [periplasm]

936. Glucuronate transport in via proton symport rosuvastatin-glucuronide, periplasmatic
   proton [periplasm] + rosuvastatin-glucuronide [periplasm] → proton [cytosol] + rosuvastatin-glucuronide [cytosol]

937. beta-glucuronidase reaction product export rosuvastatin, periplasmatic
   rosuvastatin [cytosol] → rosuvastatin [periplasm]

938. rosuvastatin diffusion extracellular to periplasm
   rosuvastatin [extracellular space] ⇌ rosuvastatin [periplasm]

939. R-6-Hydroxywarfarin Glucuronate diffusion extracellular to periplasm
   R-6-Hydroxywarfarin Glucuronate [extracellular space] ⇌ R-6-Hydroxywarfarin Glucuronate [periplasm]

940. Glucuronate transport in via proton symport R-6-Hydroxywarfarin Glucuronate, periplasmatic
   R-6-Hydroxywarfarin Glucuronate [periplasm] + proton [periplasm] → R-6-Hydroxywarfarin Glucuronate [cytosol] + proton [cytosol]

941. beta-glucuronidase reaction product export R-6-Hydroxywarfarin, periplasmatic
   R-6-Hydroxywarfarin [cytosol] → R-6-Hydroxywarfarin [periplasm]

942. R-6-Hydroxywarfarin diffusion extracellular to periplasm
   R-6-Hydroxywarfarin [extracellular space] ⇌ R-6-Hydroxywarfarin [periplasm]

943. R-7-Hydroxy Warfarin Glucuronate diffusion extracellular to periplasm
   R-7-Hydroxy Warfarin Glucuronate [extracellular space] ⇌ R-7-Hydroxy Warfarin Glucuronate [periplasm]

944. Glucuronate transport in via proton symport R-7-Hydroxy Warfarin Glucuronate, periplasmatic
   R-7-Hydroxy Warfarin Glucuronate [periplasm] + proton [periplasm] → R-7-Hydroxy Warfarin Glucuronate [cytosol] + proton [cytosol]

945. beta-glucuronidase reaction product export R-7-Hydroxywarfarin, periplasmatic
   R-7-Hydroxywarfarin [cytosol] → R-7-Hydroxywarfarin [periplasm]

946. R-7-Hydroxywarfarin diffusion extracellular to periplasm
   R-7-Hydroxywarfarin [extracellular space] ⇌ R-7-Hydroxywarfarin [periplasm]

947. R-8-Hydroxywarfarin Glucuronate diffusion extracellular to periplasm
   R-8-Hydroxywarfarin Glucuronate [extracellular space] ⇌ R-8-Hydroxywarfarin Glucuronate [periplasm]

948. Glucuronate transport in via proton symport R-8-Hydroxywarfarin Glucuronate, periplasmatic
   R-8-Hydroxywarfarin Glucuronate [periplasm] + proton [periplasm] → R-8-Hydroxywarfarin Glucuronate [cytosol] + proton [cytosol]

949. beta-glucuronidase reaction product export R-8-Hydroxywarfarin, periplasmatic
   R-8-Hydroxywarfarin [cytosol] → R-8-Hydroxywarfarin [periplasm]

950. R-8-Hydroxywarfarin diffusion extracellular to periplasm
   R-8-Hydroxywarfarin [extracellular space] ⇌ R-8-Hydroxywarfarin [periplasm]

951. Salicin diffusion extracellular to periplasm
   Salicin [extracellular space] ⇌ Salicin [periplasm]

952. salicin transport via PEP:Pyr PTS, periplasmatic
   Phosphoenolpyruvate [cytosol] + Salicin [periplasm] → Pyruvate [cytosol] + Salicin 6-phosphate [cytosol]

953. D-glucitol diffusion extracellular to periplasm
   D-glucitol [extracellular space] ⇌ D-glucitol [periplasm]

954. D sorbitol transport via PEPPyr PTS, periplasmatic
   Phosphoenolpyruvate [cytosol] + D-glucitol [periplasm] → Pyruvate [cytosol] + D-Sorbitol 6-phosphate [cytosol]

955. beta-glucuronidase reaction product export Sb-611855 (Intermediate Of M3), periplasmatic
   Sb-611855 (Intermediate Of M3) [cytosol] → Sb-611855 (Intermediate Of M3) [periplasm]

956. Sb-611855 (Intermediate Of M3) diffusion extracellular to periplasm
   Sb-611855 (Intermediate Of M3) [extracellular space] ⇌ Sb-611855 (Intermediate Of M3) [periplasm]

957. beta-glucuronidase reaction product export Sb_Y (Intermediate Of M4), periplasmatic
   Sb_Y (Intermediate Of M4) [cytosol] → Sb_Y (Intermediate Of M4) [periplasm]

958. Sb_Y (Intermediate Of M4) diffusion extracellular to periplasm
   Sb_Y (Intermediate Of M4) [extracellular space] ⇌ Sb_Y (Intermediate Of M4) [periplasm]

959. SCH 488128 diffusion extracellular to periplasm
   SCH 488128 [extracellular space] ⇌ SCH 488128 [periplasm]

960. Glucuronate transport in via proton symport SCH 488128, periplasmatic
   proton [periplasm] + SCH 488128 [periplasm] → proton [cytosol] + SCH 488128 [cytosol]

961. SCH 57871 Glucuronide diffusion extracellular to periplasm
   SCH 57871 Glucuronide [extracellular space] ⇌ SCH 57871 Glucuronide [periplasm]

962. Glucuronate transport in via proton symport SCH 57871 Glucuronide, periplasmatic
   proton [periplasm] + SCH 57871 Glucuronide [periplasm] → proton [cytosol] + SCH 57871 Glucuronide [cytosol]

963. beta-glucuronidase reaction product export SCH 57871, periplasmatic
   SCH 57871 [cytosol] → SCH 57871 [periplasm]

964. SCH 57871 diffusion extracellular to periplasm
   SCH 57871 [extracellular space] ⇌ SCH 57871 [periplasm]

965. selenite diffusion extracellular to periplasm
   selenite [extracellular space] ⇌ selenite [periplasm]

966. selenate diffusion extracellular to periplasm
   selenate [extracellular space] ⇌ selenate [periplasm]

967. D-serine diffusion extracellular to periplasm
   D-serine [extracellular space] ⇌ D-serine [periplasm]

968. d_Serine transport via proton symport, periplasmatic
   proton [periplasm] + D-serine [periplasm] ⇌ proton [cytosol] + D-serine [cytosol]

969. L-serine diffusion extracellular to periplasm
   L-serine [extracellular space] ⇌ L-serine [periplasm]

970. Major Facilitator (Mfs) Tcdb:2.A.18.8.1, periplasmatic
   proton [periplasm] + L-serine [periplasm] → proton [cytosol] + L-serine [cytosol]

971. Major Facilitator (Mfs) Tcdb:2.A.1.44.1, periplasmatic
   L-serine [periplasm] ⇌ L-serine [cytosol]

972. Nw 1689 Acyl Glucuronide diffusion extracellular to periplasm
   Nw 1689 Acyl Glucuronide [extracellular space] ⇌ Nw 1689 Acyl Glucuronide [periplasm]

973. Glucuronate transport in via proton symport Nw 1689 Acyl Glucuronide, periplasmatic
   proton [periplasm] + Nw 1689 Acyl Glucuronide [periplasm] → proton [cytosol] + Nw 1689 Acyl Glucuronide [cytosol]

974. beta-glucuronidase reaction product export Nw 1689 (N-Dealkylated Safinamide), periplasmatic
   Nw 1689 (N-Dealkylated Safinamide) [cytosol] → Nw 1689 (N-Dealkylated Safinamide) [periplasm]

975. Nw 1689 (N-Dealkylated Safinamide) diffusion extracellular to periplasm
   Nw 1689 (N-Dealkylated Safinamide) [extracellular space] ⇌ Nw 1689 (N-Dealkylated Safinamide) [periplasm]

976. Sulfathiazole Glucuronide diffusion extracellular to periplasm
   Sulfathiazole Glucuronide [extracellular space] ⇌ Sulfathiazole Glucuronide [periplasm]

977. Glucuronate transport in via proton symport Sulfathiazole Glucuronide, periplasmatic
   proton [periplasm] + Sulfathiazole Glucuronide [periplasm] → proton [cytosol] + Sulfathiazole Glucuronide [cytosol]

978. beta-glucuronidase reaction product export Sulfathiazole, periplasmatic
   Sulfathiazole [cytosol] → Sulfathiazole [periplasm]

979. Sulfathiazole diffusion extracellular to periplasm
   Sulfathiazole [extracellular space] ⇌ Sulfathiazole [periplasm]

980. Siroheme diffusion extracellular to periplasm
   Siroheme [extracellular space] ⇌ Siroheme [periplasm]

981. Siroheme transport via ABC system, periplasmatic
   ATP [cytosol] + Water [cytosol] + Siroheme [periplasm] → ADP [cytosol] + proton [cytosol] + hydrogenphosphate [cytosol] + Siroheme [cytosol]

982. simvastatin-acyl-glucuronide diffusion extracellular to periplasm
   simvastatin-acyl-glucuronide [extracellular space] ⇌ simvastatin-acyl-glucuronide [periplasm]

983. Glucuronate transport in via proton symport simvastatin-acyl-glucuronide, periplasmatic
   proton [periplasm] + simvastatin-acyl-glucuronide [periplasm] → proton [cytosol] + simvastatin-acyl-glucuronide [cytosol]

984. 2-Sulfamoylacetylphenol Glucuronide diffusion extracellular to periplasm
   2-Sulfamoylacetylphenol Glucuronide [extracellular space] ⇌ 2-Sulfamoylacetylphenol Glucuronide [periplasm]

985. Glucuronate transport in via proton symport 2-Sulfamoylacetylphenol Glucuronide, periplasmatic
   proton [periplasm] + 2-Sulfamoylacetylphenol Glucuronide [periplasm] → proton [cytosol] + 2-Sulfamoylacetylphenol Glucuronide [cytosol]

986. beta-glucuronidase reaction product export 2-Sulfamoylacetylphenol, periplasmatic
   2-Sulfamoylacetylphenol [cytosol] → 2-Sulfamoylacetylphenol [periplasm]

987. 2-Sulfamoylacetylphenol diffusion extracellular to periplasm
   2-Sulfamoylacetylphenol [extracellular space] ⇌ 2-Sulfamoylacetylphenol [periplasm]

988. beta-glucuronidase reaction product export simvastatin dihydroxy acid form, periplasmatic
   simvastatin dihydroxy acid form [cytosol] → simvastatin dihydroxy acid form [periplasm]

989. simvastatin dihydroxy acid form diffusion extracellular to periplasm
   simvastatin dihydroxy acid form [extracellular space] ⇌ simvastatin dihydroxy acid form [periplasm]

990. SN38 glucuronide diffusion extracellular to periplasm
   SN38 glucuronide [extracellular space] ⇌ SN38 glucuronide [periplasm]

991. Glucuronate transport in via proton symport SN38 glucuronide, periplasmatic
   proton [periplasm] + SN38 glucuronide [periplasm] → proton [cytosol] + SN38 glucuronide [cytosol]

992. beta-glucuronidase reaction product export SN-38 (active metabolite of irinotecan), periplasmatic
   SN-38 [cytosol] → SN-38 [periplasm]

993. SN-38 diffusion extracellular to periplasm
   SN-38 [extracellular space] ⇌ SN-38 [periplasm]

994. sulfate diffusion extracellular to periplasm
   sulfate [extracellular space] ⇌ sulfate [periplasm]

995. sulfate transport in via proton symport, periplasmatic
   proton [periplasm] + sulfate [periplasm] ⇌ proton [cytosol] + sulfate [cytosol]

996. sulfate transport via ABC system, periplasmatic, EC 3.6.3.25
   ATP [cytosol] + Water [cytosol] + sulfate [periplasm] → ADP [cytosol] + proton [cytosol] + hydrogenphosphate [cytosol] + sulfate [cytosol]

997. Spermidine diffusion extracellular to periplasm
   Spermidine [extracellular space] ⇌ Spermidine [periplasm]

998. spermidine transport via ABC system, periplasmatic, EC 3.6.3.31
   ATP [cytosol] + Water [cytosol] + Spermidine [periplasm] → ADP [cytosol] + proton [cytosol] + hydrogenphosphate [cytosol] + Spermidine [cytosol]

999. Sulfinpyrazone Glucuronide diffusion extracellular to periplasm
   Sulfinpyrazone Glucuronide [extracellular space] ⇌ Sulfinpyrazone Glucuronide [periplasm]

1000. Glucuronate transport in via proton symport Sulfinpyrazone Glucuronide, periplasmatic
   proton [periplasm] + Sulfinpyrazone Glucuronide [periplasm] → proton [cytosol] + Sulfinpyrazone Glucuronide [cytosol]

1001. Sulfinpyrazone Sulfone Glucuronide diffusion extracellular to periplasm
   Sulfinpyrazone Sulfone Glucuronide [extracellular space] ⇌ Sulfinpyrazone Sulfone Glucuronide [periplasm]

1002. Glucuronate transport in via proton symport Sulfinpyrazone Sulfone Glucuronide, periplasmatic
   proton [periplasm] + Sulfinpyrazone Sulfone Glucuronide [periplasm] → proton [cytosol] + Sulfinpyrazone Sulfone Glucuronide [cytosol]

1003. beta-glucuronidase reaction product export Sulfinpyrazone Sulfone, periplasmatic
   Sulfinpyrazone Sulfone [cytosol] → Sulfinpyrazone Sulfone [periplasm]

1004. Sulfinpyrazone Sulfone diffusion extracellular to periplasm
   Sulfinpyrazone Sulfone [extracellular space] ⇌ Sulfinpyrazone Sulfone [periplasm]

1005. beta-glucuronidase reaction product export Sulfinpyrazone, periplasmatic
   Sulfinpyrazone [cytosol] → Sulfinpyrazone [periplasm]

1006. Sulfinpyrazone diffusion extracellular to periplasm
   Sulfinpyrazone [extracellular space] ⇌ Sulfinpyrazone [periplasm]

1007. Sitagliptin M3 (Ether Glucuronide Conjugate Of A Hydroxylated Derivative) diffusion extracellular to periplasm
   Sitagliptin M3 (Ether Glucuronide Conjugate Of A Hydroxylated Derivative) [extracellular space] ⇌ Sitagliptin M3 (Ether Glucuronide Conjugate Of A Hydroxylated Derivative) [periplasm]

1008. Glucuronate transport in via proton symport Sitagliptin M3 (Ether Glucuronide Conjugate Of A Hydroxylated Derivative), periplasm... <Preview truncated at 128 characters>
   proton [periplasm] + Sitagliptin M3 (Ether Glucuronide Conjugate Of A Hydroxylated Derivative) [periplasm] → proton [cytosol] + Sitagliptin M3 (Ether Glucuronide Conjugate Of A Hydroxylated Derivative) [cytosol]

1009. Sitagliptin M4 (N-Carbomyl Glucuronide Conjugate) diffusion extracellular to periplasm
   Sitagliptin M4 (N-Carbomyl Glucuronide Conjugate) [extracellular space] ⇌ Sitagliptin M4 (N-Carbomyl Glucuronide Conjugate) [periplasm]

1010. Glucuronate transport in via proton symport Sitagliptin M4 (N-Carbomyl Glucuronide Conjugate), periplasmatic
   proton [periplasm] + Sitagliptin M4 (N-Carbomyl Glucuronide Conjugate) [periplasm] → proton [cytosol] + Sitagliptin M4 (N-Carbomyl Glucuronide Conjugate) [cytosol]

1011. beta-glucuronidase reaction product export Sitagliptin, periplasmatic
   Sitagliptin [cytosol] → Sitagliptin [periplasm]

1012. Sitagliptin diffusion extracellular to periplasm
   Sitagliptin [extracellular space] ⇌ Sitagliptin [periplasm]

1013. Sucrose diffusion extracellular to periplasm
   Sucrose [extracellular space] ⇌ Sucrose [periplasm]

1014. sucrose transport via PEP:Pyr PTS, periplasmatic
   Phosphoenolpyruvate [cytosol] + Sucrose [periplasm] → Pyruvate [cytosol] + Sucrose 6-phosphate [cytosol]

1015. sulfoacetate diffusion extracellular to periplasm
   sulfoacetate [extracellular space] ⇌ sulfoacetate [periplasm]

1016. sulfoacetate transport via ABC system, periplasmatic
   ATP [cytosol] + Water [cytosol] + sulfoacetate [periplasm] → ADP [cytosol] + proton [cytosol] + hydrogenphosphate [cytosol] + sulfoacetate [cytosol]

1017. S-4-Hydroxywarfarin Glucuronate diffusion extracellular to periplasm
   S-4-Hydroxywarfarin Glucuronate [extracellular space] ⇌ S-4-Hydroxywarfarin Glucuronate [periplasm]

1018. Glucuronate transport in via proton symport S-4-Hydroxywarfarin Glucuronate, periplasmatic
   S-4-Hydroxywarfarin Glucuronate [periplasm] + proton [periplasm] → S-4-Hydroxywarfarin Glucuronate [cytosol] + proton [cytosol]

1019. beta-glucuronidase reaction product export S-4-Hydroxywarfarin, periplasmatic
   S-4-Hydroxywarfarin [cytosol] → S-4-Hydroxywarfarin [periplasm]

1020. S-4-Hydroxywarfarin diffusion extracellular to periplasm
   S-4-Hydroxywarfarin [extracellular space] ⇌ S-4-Hydroxywarfarin [periplasm]

1021. S-6-Hydroxywarfarin Glucuronate diffusion extracellular to periplasm
   S-6-Hydroxywarfarin Glucuronate [extracellular space] ⇌ S-6-Hydroxywarfarin Glucuronate [periplasm]

1022. Glucuronate transport in via proton symport S-6-Hydroxywarfarin Glucuronate, periplasmatic
   S-6-Hydroxywarfarin Glucuronate [periplasm] + proton [periplasm] → S-6-Hydroxywarfarin Glucuronate [cytosol] + proton [cytosol]

1023. beta-glucuronidase reaction product export S-6-Hydroxywarfarin, periplasmatic
   S-6-Hydroxywarfarin [cytosol] → S-6-Hydroxywarfarin [periplasm]

1024. S-6-Hydroxywarfarin diffusion extracellular to periplasm
   S-6-Hydroxywarfarin [extracellular space] ⇌ S-6-Hydroxywarfarin [periplasm]

1025. D-Tagaturonate diffusion extracellular to periplasm
   D-Tagaturonate [extracellular space] ⇌ D-Tagaturonate [periplasm]

1026. D-Tagaturonate transport via ABC system, periplasmatic
   ATP [cytosol] + Water [cytosol] + D-Tagaturonate [periplasm] → ADP [cytosol] + proton [cytosol] + hydrogenphosphate [cytosol] + D-Tagaturonate [cytosol]

1027. N-(2-Methyl-3-Chlorophenyl)-Anthranilic Acid diffusion extracellular to periplasm
   N-(2-Methyl-3-Chlorophenyl)-Anthranilic Acid [extracellular space] ⇌ N-(2-Methyl-3-Chlorophenyl)-Anthranilic Acid [periplasm]

1028. Glucuronate transport in via proton symport N-(2-Methyl-3-Chlorophenyl)-Anthranilic Acid, periplasmatic
   proton [periplasm] + N-(2-Methyl-3-Chlorophenyl)-Anthranilic Acid [periplasm] → proton [cytosol] + N-(2-Methyl-3-Chlorophenyl)-Anthranilic Acid [cytosol]

1029. Taurine diffusion extracellular to periplasm
   Taurine [extracellular space] ⇌ Taurine [periplasm]

1030. taurine transport via ABC system, periplasmatic, EC 3.6.3.36
   ATP [cytosol] + Water [cytosol] + Taurine [periplasm] → ADP [cytosol] + proton [cytosol] + hydrogenphosphate [cytosol] + Taurine [cytosol]

1031. Taurocholate diffusion extracellular to periplasm
   taurocholate [extracellular space] ⇌ taurocholate [periplasm]

1032. taurochenodeoxycholate diffusion extracellular to periplasm
   taurochenodeoxycholate [extracellular space] ⇌ taurochenodeoxycholate [periplasm]

1033. Taurodeoxycholic acid diffusion extracellular to periplasm
   Taurodeoxycholic acid [extracellular space] ⇌ Taurodeoxycholic acid [periplasm]

1034. Troglitazone Glucuronide diffusion extracellular to periplasm
   Troglitazone Glucuronide [extracellular space] ⇌ Troglitazone Glucuronide [periplasm]

1035. Glucuronate transport in via proton symport Troglitazone Glucuronide, periplasmatic
   proton [periplasm] + Troglitazone Glucuronide [periplasm] → proton [cytosol] + Troglitazone Glucuronide [cytosol]

1036. beta-glucuronidase reaction product export Troglitazone, periplasmatic
   Troglitazone [cytosol] → Troglitazone [periplasm]

1037. Troglitazone diffusion extracellular to periplasm
   Troglitazone [extracellular space] ⇌ Troglitazone [periplasm]

1038. Tetrahydrofolate secretion, periplasmatic
   5,6,7,8-Tetrahydrofolate [cytosol] → 5,6,7,8-Tetrahydrofolate [periplasm]

1039. 5,6,7,8-Tetrahydrofolate diffusion extracellular to periplasm
   5,6,7,8-Tetrahydrofolate [extracellular space] ⇌ 5,6,7,8-Tetrahydrofolate [periplasm]

1040. Thiamin diffusion extracellular to periplasm
   Thiamin [extracellular space] ⇌ Thiamin [periplasm]

1041. thiamine transport via ABC system, periplasmatic
   ATP [cytosol] + Water [cytosol] + Thiamin [periplasm] → ADP [cytosol] + proton [cytosol] + hydrogenphosphate [cytosol] + Thiamin [cytosol]

1042. Thiamine export via diffusion, periplasmatic
   Thiamin [cytosol] → Thiamin [periplasm]

1043. L-threonine diffusion extracellular to periplasm
   L-threonine [extracellular space] ⇌ L-threonine [periplasm]

1044. L-threonine reversible transport via proton symport, periplasmatic
   proton [periplasm] + L-threonine [periplasm] ⇌ proton [cytosol] + L-threonine [cytosol]

1045. beta-glucuronidase reaction product export thiomethyl-sulphoxide-conjugate-acetaminophen, periplasmatic
   thiomethyl-sulphoxide-conjugate-acetaminophen [cytosol] → thiomethyl-sulphoxide-conjugate-acetaminophen [periplasm]

1046. thiomethyl-sulphoxide-conjugate-acetaminophen diffusion extracellular to periplasm
   thiomethyl-sulphoxide-conjugate-acetaminophen [extracellular space] ⇌ thiomethyl-sulphoxide-conjugate-acetaminophen [periplasm]

1047. Thymidine diffusion extracellular to periplasm
   Thymidine [extracellular space] ⇌ Thymidine [periplasm]

1048. Thymidine Transport in via Proton Symport Reversible, periplasmatic
   proton [periplasm] + Thymidine [periplasm] ⇌ proton [cytosol] + Thymidine [cytosol]

1049. Thymidine Transport in via Sodium Symport, periplasmatic
   Sodium [periplasm] + Thymidine [periplasm] → Sodium [cytosol] + Thymidine [cytosol]

1050. beta-glucuronidase reaction product export Tolfenamic Acid 1A, periplasmatic
   Tolfenamic Acid 1A [cytosol] → Tolfenamic Acid 1A [periplasm]

1051. Tolfenamic Acid 1A diffusion extracellular to periplasm
   Tolfenamic Acid 1A [extracellular space] ⇌ Tolfenamic Acid 1A [periplasm]

1052. beta-glucuronidase reaction product export Tolfenamic Acid 1B, periplasmatic
   Tolfenamic Acid 1B [cytosol] → Tolfenamic Acid 1B [periplasm]

1053. Tolfenamic Acid 1B diffusion extracellular to periplasm
   Tolfenamic Acid 1B [extracellular space] ⇌ Tolfenamic Acid 1B [periplasm]

1054. beta-glucuronidase reaction product export Tolfenamic Acid 1X, periplasmatic
   Tolfenamic Acid 1X [cytosol] → Tolfenamic Acid 1X [periplasm]

1055. Tolfenamic Acid 1X diffusion extracellular to periplasm
   Tolfenamic Acid 1X [extracellular space] ⇌ Tolfenamic Acid 1X [periplasm]

1056. beta-glucuronidase reaction product export Tolfenamic Acid 2A, periplasmatic
   Tolfenamic Acid 2A [cytosol] → Tolfenamic Acid 2A [periplasm]

1057. Tolfenamic Acid 2A diffusion extracellular to periplasm
   Tolfenamic Acid 2A [extracellular space] ⇌ Tolfenamic Acid 2A [periplasm]

1058. beta-glucuronidase reaction product export Tolfenamic Acid 2, periplasmatic
   Tolfenamic Acid 2 [cytosol] → Tolfenamic Acid 2 [periplasm]

1059. Tolfenamic Acid 2 diffusion extracellular to periplasm
   Tolfenamic Acid 2 [extracellular space] ⇌ Tolfenamic Acid 2 [periplasm]

1060. beta-glucuronidase reaction product export Tolfenamic Acid 3, periplasmatic
   Tolfenamic Acid 3 [cytosol] → Tolfenamic Acid 3 [periplasm]

1061. Tolfenamic Acid 3 diffusion extracellular to periplasm
   Tolfenamic Acid 3 [extracellular space] ⇌ Tolfenamic Acid 3 [periplasm]

1062. beta-glucuronidase reaction product export Tolfenamic Acid 4, periplasmatic
   Tolfenamic Acid 4 [cytosol] → Tolfenamic Acid 4 [periplasm]

1063. Tolfenamic Acid 4 diffusion extracellular to periplasm
   Tolfenamic Acid 4 [extracellular space] ⇌ Tolfenamic Acid 4 [periplasm]

1064. N-(2-Hydroxymethyl-3-Chlorophenyl)-Anthranilic Acid  diffusion extracellular to periplasm
   N-(2-Hydroxymethyl-3-Chlorophenyl)-Anthranilic Acid [extracellular space] ⇌ N-(2-Hydroxymethyl-3-Chlorophenyl)-Anthranilic Acid [periplasm]

1065. Glucuronate transport in via proton symport N-(2-Hydroxymethyl-3-Chlorophenyl)-Anthranilic Acid, periplasmatic
   proton [periplasm] + N-(2-Hydroxymethyl-3-Chlorophenyl)-Anthranilic Acid [periplasm] → proton [cytosol] + N-(2-Hydroxymethyl-3-Chlorophenyl)-Anthranilic Acid [cytosol]

1066. N-(2-Hydroxymethyl-3-Chloro-4-Hydroxyphenyl)-Anthranilic Acid  diffusion extracellular to periplasm
   N-(2-Hydroxymethyl-3-Chloro-4-Hydroxyphenyl)-Anthranilic Acid [extracellular space] ⇌ N-(2-Hydroxymethyl-3-Chloro-4-Hydroxyphenyl)-Anthranilic Acid [periplasm]

1067. Glucuronate transport in via proton symport N-(2-Hydroxymethyl-3-Chloro-4-Hydroxyphenyl)-Anthranilic Acid, periplasmatic
   proton [periplasm] + N-(2-Hydroxymethyl-3-Chloro-4-Hydroxyphenyl)-Anthranilic Acid [periplasm] → proton [cytosol] + N-(2-Hydroxymethyl-3-Chloro-4-Hydroxyphenyl)-Anthranilic Acid [cytosol]

1068. N-(2-Formyl-3-Chlorophenyl) Anthranilic Acid  diffusion extracellular to periplasm
   N-(2-Formyl-3-Chlorophenyl) Anthranilic Acid [extracellular space] ⇌ N-(2-Formyl-3-Chlorophenyl) Anthranilic Acid [periplasm]

1069. Glucuronate transport in via proton symport N-(2-Formyl-3-Chlorophenyl) Anthranilic Acid, periplasmatic
   proton [periplasm] + N-(2-Formyl-3-Chlorophenyl) Anthranilic Acid [periplasm] → proton [cytosol] + N-(2-Formyl-3-Chlorophenyl) Anthranilic Acid [cytosol]

1070. Tolfenamic Acid M4A diffusion extracellular to periplasm
   Tolfenamic Acid M4A [extracellular space] ⇌ Tolfenamic Acid M4A [periplasm]

1071. Glucuronate transport in via proton symport Tolfenamic Acid M4A, periplasmatic
   proton [periplasm] + Tolfenamic Acid M4A [periplasm] → proton [cytosol] + Tolfenamic Acid M4A [cytosol]

1072. N-(2-Methyl-3- Chloro-4-Hydroxyphenyl)-Anthranilic Acid  diffusion extracellular to periplasm
   N-(2-Methyl-3- Chloro-4-Hydroxyphenyl)-Anthranilic Acid [extracellular space] ⇌ N-(2-Methyl-3- Chloro-4-Hydroxyphenyl)-Anthranilic Acid [periplasm]

1073. Glucuronate transport in via proton symport N-(2-Methyl-3- Chloro-4-Hydroxyphenyl)-Anthranilic Acid, periplasmatic
   proton [periplasm] + N-(2-Methyl-3- Chloro-4-Hydroxyphenyl)-Anthranilic Acid [periplasm] → proton [cytosol] + N-(2-Methyl-3- Chloro-4-Hydroxyphenyl)-Anthranilic Acid [cytosol]

1074. Tolfenamic Acid M5A diffusion extracellular to periplasm
   Tolfenamic Acid M5A [extracellular space] ⇌ Tolfenamic Acid M5A [periplasm]

1075. Glucuronate transport in via proton symport Tolfenamic Acid M5A, periplasmatic
   proton [periplasm] + Tolfenamic Acid M5A [periplasm] → proton [cytosol] + Tolfenamic Acid M5A [cytosol]

1076. Tolfenamic Acid M5B diffusion extracellular to periplasm
   Tolfenamic Acid M5B [extracellular space] ⇌ Tolfenamic Acid M5B [periplasm]

1077. Glucuronate transport in via proton symport Tolfenamic Acid M5B, periplasmatic
   proton [periplasm] + Tolfenamic Acid M5B [periplasm] → proton [cytosol] + Tolfenamic Acid M5B [cytosol]

1078. N-(2-Methyl-3-Chloro-5-Hydroxyphenyl)-Anthranilic Acid  diffusion extracellular to periplasm
   N-(2-Methyl-3-Chloro-5-Hydroxyphenyl)-Anthranilic Acid [extracellular space] ⇌ N-(2-Methyl-3-Chloro-5-Hydroxyphenyl)-Anthranilic Acid [periplasm]

1079. Glucuronate transport in via proton symport N-(2-Methyl-3-Chloro-5-Hydroxyphenyl)-Anthranilic Acid, periplasmatic
   proton [periplasm] + N-(2-Methyl-3-Chloro-5-Hydroxyphenyl)-Anthranilic Acid [periplasm] → proton [cytosol] + N-(2-Methyl-3-Chloro-5-Hydroxyphenyl)-Anthranilic Acid [cytosol]

1080. beta-glucuronidase reaction product export N-(2-Methyl-3-Chloro-5-Hydroxyphenyl)-Anthranilic Acid, periplasmatic
   N-(2-Methyl-3-Chloro-5-Hydroxyphenyl)-Anthranilic Acid [cytosol] → N-(2-Methyl-3-Chloro-5-Hydroxyphenyl)-Anthranilic Acid [periplasm]

1081. N-(2-Carboxy-3-Chlorophenyl)-Anthranilic Acid  diffusion extracellular to periplasm
   N-(2-Carboxy-3-Chlorophenyl)-Anthranilic Acid [extracellular space] ⇌ N-(2-Carboxy-3-Chlorophenyl)-Anthranilic Acid [periplasm]

1082. Glucuronate transport in via proton symport N-(2-Carboxy-3-Chlorophenyl)-Anthranilic Acid, periplasmatic
   proton [periplasm] + N-(2-Carboxy-3-Chlorophenyl)-Anthranilic Acid [periplasm] → proton [cytosol] + N-(2-Carboxy-3-Chlorophenyl)-Anthranilic Acid [cytosol]

1083. N-(2-Methyl-3-Chloro-4-Metoxyphenyl)-Anthranilic Acid  diffusion extracellular to periplasm
   N-(2-Methyl-3-Chloro-4-Metoxyphenyl)-Anthranilic Acid [extracellular space] ⇌ N-(2-Methyl-3-Chloro-4-Metoxyphenyl)-Anthranilic Acid [periplasm]

1084. Glucuronate transport in via proton symport N-(2-Methyl-3-Chloro-4-Metoxyphenyl)-Anthranilic Acid, periplasmatic
   proton [periplasm] + N-(2-Methyl-3-Chloro-4-Metoxyphenyl)-Anthranilic Acid [periplasm] → proton [cytosol] + N-(2-Methyl-3-Chloro-4-Metoxyphenyl)-Anthranilic Acid [cytosol]

1085. beta-glucuronidase reaction product export Tolfenamic Acid, periplasmatic
   Tolfenamic Acid [cytosol] → Tolfenamic Acid [periplasm]

1086. Tolfenamic Acid diffusion extracellular to periplasm
   Tolfenamic Acid [extracellular space] ⇌ Tolfenamic Acid [periplasm]

1087. Telmisartan Glucuronide diffusion extracellular to periplasm
   Telmisartan Glucuronide [extracellular space] ⇌ Telmisartan Glucuronide [periplasm]

1088. Glucuronate transport in via proton symport Telmisartan Glucuronide, periplasmatic
   proton [periplasm] + Telmisartan Glucuronide [periplasm] → proton [cytosol] + Telmisartan Glucuronide [cytosol]

1089. beta-glucuronidase reaction product export Telmisartan, periplasmatic
   Telmisartan [cytosol] → Telmisartan [periplasm]

1090. Telmisartan diffusion extracellular to periplasm
   Telmisartan [extracellular space] ⇌ Telmisartan [periplasm]

1091. beta-glucuronidase reaction product export thiomethyl-conjugate-acetaminophen, periplasmatic
   thiomethyl-conjugate-acetaminophen [cytosol] → thiomethyl-conjugate-acetaminophen [periplasm]

1092. thiomethyl-conjugate-acetaminophen diffusion extracellular to periplasm
   thiomethyl-conjugate-acetaminophen [extracellular space] ⇌ thiomethyl-conjugate-acetaminophen [periplasm]

1093. Trimethylamine N-oxide diffusion extracellular to periplasm
   Trimethylamine N-oxide [extracellular space] ⇌ Trimethylamine N-oxide [periplasm]

1094. trimethylamine diffusion extracellular to periplasm
   trimethylamine [extracellular space] ⇌ trimethylamine [periplasm]

1095. Tolcapone N-Acetyl Amino Glucuronide diffusion extracellular to periplasm
   Tolcapone N-Acetyl Amino Glucuronide [extracellular space] ⇌ Tolcapone N-Acetyl Amino Glucuronide [periplasm]

1096. Glucuronate transport in via proton symport Tolcapone N-Acetyl Amino Glucuronide, periplasmatic
   proton [periplasm] + Tolcapone N-Acetyl Amino Glucuronide [periplasm] → proton [cytosol] + Tolcapone N-Acetyl Amino Glucuronide [cytosol]

1097. beta-glucuronidase reaction product export Tolcapone N-Acetyl Amino Metabolite, periplasmatic
   Tolcapone N-Acetyl Amino Metabolite [cytosol] → Tolcapone N-Acetyl Amino Metabolite [periplasm]

1098. Tolcapone N-Acetyl Amino Metabolite diffusion extracellular to periplasm
   Tolcapone N-Acetyl Amino Metabolite [extracellular space] ⇌ Tolcapone N-Acetyl Amino Metabolite [periplasm]

1099. Tolcapone Amine Glucuronide diffusion extracellular to periplasm
   Tolcapone Amine Glucuronide [extracellular space] ⇌ Tolcapone Amine Glucuronide [periplasm]

1100. Glucuronate transport in via proton symport Tolcapone Amine Glucuronide, periplasmatic
   proton [periplasm] + Tolcapone Amine Glucuronide [periplasm] → proton [cytosol] + Tolcapone Amine Glucuronide [cytosol]

1101. beta-glucuronidase reaction product export Tolcapone Amine Derivative, periplasmatic
   Tolcapone Amine Derivative [cytosol] → Tolcapone Amine Derivative [periplasm]

1102. Tolcapone Amine Derivative diffusion extracellular to periplasm
   Tolcapone Amine Derivative [extracellular space] ⇌ Tolcapone Amine Derivative [periplasm]

1103. Tolcapone 3-Beta-D-Glucuronide diffusion extracellular to periplasm
   Tolcapone 3-Beta-D-Glucuronide [extracellular space] ⇌ Tolcapone 3-Beta-D-Glucuronide [periplasm]

1104. Glucuronate transport in via proton symport Tolcapone 3-Beta-D-Glucuronide, periplasmatic
   proton [periplasm] + Tolcapone 3-Beta-D-Glucuronide [periplasm] → proton [cytosol] + Tolcapone 3-Beta-D-Glucuronide [cytosol]

1105. beta-glucuronidase reaction product export Tolcapone?Ñ?è, periplasmatic
   Tolcapone [cytosol] → Tolcapone [periplasm]

1106. Tolcapone?Ñ?è diffusion extracellular to periplasm
   Tolcapone [extracellular space] ⇌ Tolcapone [periplasm]

1107. beta-glucuronidase reaction product export Tempol Hydroxylamine, periplasmatic
   Tempol Hydroxylamine [cytosol] → Tempol Hydroxylamine [periplasm]

1108. Tempol Hydroxylamine diffusion extracellular to periplasm
   Tempol Hydroxylamine [extracellular space] ⇌ Tempol Hydroxylamine [periplasm]

1109. Tempol 1-O-Glucuronide And 4-O-Glucoside diffusion extracellular to periplasm
   Tempol 1-O-Glucuronide And 4-O-Glucoside [extracellular space] ⇌ Tempol 1-O-Glucuronide And 4-O-Glucoside [periplasm]

1110. Glucuronate transport in via proton symport Tempol 1-O-Glucuronide And 4-O-Glucoside, periplasmatic
   proton [periplasm] + Tempol 1-O-Glucuronide And 4-O-Glucoside [periplasm] → proton [cytosol] + Tempol 1-O-Glucuronide And 4-O-Glucoside [cytosol]

1111. Tempol 4-O-Glucuronide diffusion extracellular to periplasm
   Tempol 4-O-Glucuronide [extracellular space] ⇌ Tempol 4-O-Glucuronide [periplasm]

1112. Glucuronate transport in via proton symport Tempol 4-O-Glucuronide, periplasmatic
   proton [periplasm] + Tempol 4-O-Glucuronide [periplasm] → proton [cytosol] + Tempol 4-O-Glucuronide [cytosol]

1113. beta-glucuronidase reaction product export Tempol 4-O-Glucoside, periplasmatic
   Tempol 4-O-Glucoside [cytosol] → Tempol 4-O-Glucoside [periplasm]

1114. Tempol 4-O-Glucoside diffusion extracellular to periplasm
   Tempol 4-O-Glucoside [extracellular space] ⇌ Tempol 4-O-Glucoside [periplasm]

1115. Trehalose diffusion extracellular to periplasm
   Trehalose [extracellular space] ⇌ Trehalose [periplasm]

1116. trehalose transport via PEP:Pyr PTS, periplasmatic, EC 2.7.1.69
   Phosphoenolpyruvate [cytosol] + Trehalose [periplasm] → Pyruvate [cytosol] + alpha,alpha-Trehalose 6-phosphate [cytosol]

1117. L-tryptophan diffusion extracellular to periplasm
   L-tryptophan [extracellular space] ⇌ L-tryptophan [periplasm]

1118. L-tryptophan reversible transport via proton symport, periplasmatic
   proton [periplasm] + L-tryptophan [periplasm] ⇌ proton [cytosol] + L-tryptophan [cytosol]

1119. thiomethyl-sulphoxide-acetaminophen-glucuronide diffusion extracellular to periplasm
   thiomethyl-sulphoxide-acetaminophen-glucuronide [extracellular space] ⇌ thiomethyl-sulphoxide-acetaminophen-glucuronide [periplasm]

1120. Glucuronate transport in via proton symport thiomethyl-sulphoxide-acetaminophen-glucuronide, periplasmatic
   proton [periplasm] + thiomethyl-sulphoxide-acetaminophen-glucuronide [periplasm] → proton [cytosol] + thiomethyl-sulphoxide-acetaminophen-glucuronide [cytosol]

1121. thiosulfate(2-) diffusion extracellular to periplasm
   thiosulfate(2-) [extracellular space] ⇌ thiosulfate(2-) [periplasm]

1122. thiosulfate transport via ABC system, periplasmatic, EC 3.6.3.25
   ATP [cytosol] + Water [cytosol] + thiosulfate(2-) [periplasm] → ADP [cytosol] + proton [cytosol] + hydrogenphosphate [cytosol] + thiosulfate(2-) [cytosol]

1123. tetradecanoate (n-C14:0) diffusion extracellular to periplasm
   tetradecanoate (n-C14:0) [extracellular space] ⇌ tetradecanoate (n-C14:0) [periplasm]

1124. Tetradecanoate transport via proton symport, periplasmatic
   proton [periplasm] + tetradecanoate (n-C14:0) [periplasm] → proton [cytosol] + tetradecanoate (n-C14:0) [cytosol]

1125. L-tyrosine diffusion extracellular to periplasm
   L-tyrosine [extracellular space] ⇌ L-tyrosine [periplasm]

1126. L-tyrosine reversible transport via proton symport, periplasmatic
   proton [periplasm] + L-tyrosine [periplasm] ⇌ proton [cytosol] + L-tyrosine [cytosol]

1127. uracil diffusion extracellular to periplasm
   uracil [extracellular space] ⇌ uracil [periplasm]

1128. uracil transport in via proton symport, periplasmatic
   proton [periplasm] + uracil [periplasm] → proton [cytosol] + uracil [cytosol]

1129. Uridine diffusion extracellular to periplasm
   Uridine [extracellular space] ⇌ Uridine [periplasm]

1130. Uridine Transport in via Proton Symport Reversible, periplasmatic
   proton [periplasm] + Uridine [periplasm] ⇌ proton [cytosol] + Uridine [cytosol]

1131. Uridine Transport in via Sodium Symport, periplasmatic
   Sodium [periplasm] + Uridine [periplasm] → Sodium [cytosol] + Uridine [cytosol]

1132. L-valine diffusion extracellular to periplasm
   L-valine [extracellular space] ⇌ L-valine [periplasm]

1133. L-valine transport via ABC system, periplasmatic
   ATP [cytosol] + Water [cytosol] + L-valine [periplasm] → ADP [cytosol] + proton [cytosol] + hydrogenphosphate [cytosol] + L-valine [cytosol]

1134. L-valine reversible transport via proton symport, periplasmatic
   proton [periplasm] + L-valine [periplasm] ⇌ proton [cytosol] + L-valine [cytosol]

1135. Xanthine diffusion extracellular to periplasm
   Xanthine [extracellular space] ⇌ Xanthine [periplasm]

1136. xanthine transport in via proton symport, periplasmatic
   proton [periplasm] + Xanthine [periplasm] → proton [cytosol] + Xanthine [cytosol]

1137. aldehydo-D-xylose diffusion extracellular to periplasm
   aldehydo-D-xylose [extracellular space] ⇌ aldehydo-D-xylose [periplasm]

1138. D-xylose transport via ABC system, periplasmatic
   ATP [cytosol] + Water [cytosol] + aldehydo-D-xylose [periplasm] → ADP [cytosol] + proton [cytosol] + hydrogenphosphate [cytosol] + aldehydo-D-xylose [cytosol]

1139. D-Xylose Reversible Transport, periplasmatic
   aldehydo-D-xylose [periplasm] ⇌ aldehydo-D-xylose [cytosol]

1140. Zinc diffusion extracellular to periplasm
   Zinc [extracellular space] ⇌ Zinc [periplasm]

1141. zinc transport via ABC system, periplasmatic, EC 3.6.3.5
   ATP [cytosol] + Water [cytosol] + Zinc [periplasm] → ADP [cytosol] + proton [cytosol] + hydrogenphosphate [cytosol] + Zinc [cytosol]